One subsystem of KBase model GCF_000008565.1, a genome-scale metabolic model of Deinococcus radiodurans R1 = ATCC 13939 = DSM 20539: 7 reactions and 9 genes.
The model file names no subsystems; reactions are grouped by the subsystem or pathway that their identifiers have in BiGG, VMH, KEGG or MetaCyc, so a group may be only a fragment of its pathway.

1. maltose glucohydrolase, EC 3.2.1.20
   H2O + Maltose => 2 D-Glucose  (cytosol)
   Genes: DR_0723 and DR_1375 and DR_0405
   KEGG R06084

2. Amylomaltase (maltotetraose), EC 2.4.1.25, 2.4.1.8, 3.2.1.20
   Maltose + Maltotetraose <=> D-Glucose + Maltopentaose  (cytosol)
   Genes: DR_1637

3. Amylomaltase (maltopentaose), EC 2.4.1.25, 2.4.1.8, 3.2.1.20
   Maltose + Maltopentaose <=> D-Glucose + Maltohexaose  (cytosol)
   Genes: DR_1637

4. Amylomaltase (maltotriose), EC 2.4.1.25, 2.4.1.8, 3.2.1.20
   Maltose + Amylotriose <=> D-Glucose + Maltotetraose  (cytosol)
   Genes: DR_1637

5. Maltose alpha-D-glucosylmutase, EC 5.4.99.16
   Maltose <=> TRHL  (cytosol)
   Genes: DR_0933 and DR_2036
   KEGG R06218

6. sucrose:phosphate alpha-D-glucosyltransferase, EC 2.4.1.7
   Phosphate + Sucrose <=> D-Fructose + Glucose-1-phosphate  (cytosol)
   Genes: DR_1472
   KEGG R06034

7. ATP:alpha-D-glucose-1-phosphate adenylyltransferase, EC 2.7.7.27
   ATP + Glucose-1-phosphate <=> PPi + ADPglucose  (cytosol)
   Genes: DR_1689 and DR_1824
   KEGG R00948

Subsystem: Starch and sucrose metabolism